Sulfur cycle - Aeropyrum pernix
KEGG pathway ape01320
Organism: Aeropyrum pernix (Prokaryotes > Archaea > Thermoproteota > Aeropyrum)
The steps and any description are KEGG's general ones. This genome's genes are matched to them by orthology.
Class: Pathway map

Sulfur is one of the six most common chemical elements CHNOPS that constitute living organisms. This map shows a biogeochemical cycle of sulfur compounds and how different microorganisms are responsible for chemical transformations under different environments including atmospheric, hydrospheric and lithospheric environments. Details of chemical reactions and responsible enzymes are shown in map00920 for Sulfur metabolism. Here chemical transformations are represented by KEGG modules, including sulfur reduction from elemental sulfur to hydrogen sulfide by sulfur-reducing bacteria and archaea, sulfide oxidation from hydrogen sulfide to elemental sulfur by sulfur-oxidizing phototrophs, sulfur oxidataion from thiosulfate to sulfate by sulfur-oxidizing chemotrophs, dissimilatory sulfate reduction by sulfate-reducing bacteria and archaea, and assimilatory sulfate reduction by both prokaryotes and eukaryotes excluding animals.

Reactions:
  Sulfate => Adenylyl sulfate. ATP + Sulfate <=> Diphosphate + Adenylyl sulfate (R00529, EC 2.7.7.4). Catalysed by sulfate adenylyltransferase: sat (APE_1197.1).
  Adenylyl sulfate => 3'-Phosphoadenylyl sulfate. ATP + Adenylyl sulfate <=> ADP + 3'-Phosphoadenylyl sulfate (R00509, EC 2.7.1.25). Catalysed by adenylylsulfate kinase: cysC (APE_1195.1).
